The Consensus Genome-Scale Metabolic Model of Yeast (hongzhonglu/digital_cell_course): Glycine, serine and threonine metabolism
Organism: Saccharomyces cerevisiae S288C
23 reactions and 19 genes.

reaction | equation | compartment | EC | gene rule | PMID
aspartate kinase | ATP + L-aspartate => 4-phospho-L-aspartate + ADP | cytoplasm | 2.7.2.4 | HOM3 | 9315655
aspartate-semialdehyde dehydrogenase | 4-phospho-L-aspartate + H+ + NADPH => L-aspartate 4-semialdehyde + NADP(+) + phosphate | cytoplasm | 1.2.1.11 | HOM2 | 2570346
homoserine dehydrogenase (NADH) | H+ + L-aspartate 4-semialdehyde + NADH => L-homoserine + NAD | cytoplasm | 1.1.1.3 | HOM6 | 8500624, 11341914
homoserine kinase | ATP + L-homoserine => ADP + H+ + O-phospho-L-homoserine | cytoplasm | 2.7.1.39 | THR1 | 8973190
threonine synthase | H2O + O-phospho-L-homoserine => L-threonine + phosphate | cytoplasm | 4.2.3.1 | THR4 | 8082795
L-threonine deaminase | L-threonine => 2-oxobutanoate + ammonium | cytoplasm | 4.3.1.17, 4.3.1.19 | CHA1 | 1628804
homoserine dehydrogenase (NADP) | H+ + L-aspartate 4-semialdehyde + NADPH => L-homoserine + NADP(+) | cytoplasm | 1.1.1.3 | HOM6 | 8500624
L-allo-threonine dehydrogenase | L-allothreonine + NADP(+) <=> H+ + L-2-amino-3-oxobutanoate + NADPH | cytoplasm | 1.1.1.381 | ORA1 | 12535615
glycine C-acetyltransferase | CoA + L-2-amino-3-oxobutanoate => acetyl-CoA + L-glycine | cytoplasm | - | - | 3086094
glycine hydroxymethyltransferase | L-serine + THF <=> 5,10-methylenetetrahydrofolate + H2O + L-glycine | cytoplasm | 2.1.2.1 | SHM2 | 8852837
L-2-amino-3-oxobutanoate decarboxylation (spontaneous) | H+ + L-2-amino-3-oxobutanoate => aminoacetone + CO2 | cytoplasm | - | - | -
Aminoacetone:oxygen oxidoreductase(deaminating)(flavin-containing) | aminoacetone + H2O + oxygen => ammonium + hydrogen peroxide + methylglyoxal | cytoplasm | - | - | 3086094
L-serine dehydrogenase | L-serine + NADP(+) => H+ + L-alpha-formylglycine + NADPH | cytoplasm | 1.1.1.381 | ORA1 | 12535615
glycine hydroxymethyltransferase | L-serine + THF <=> 5,10-methylenetetrahydrofolate + H2O + L-glycine | mitochondrion | 2.1.2.1 | SHM1 | 22672422, 8852837
glycine cleavage system | L-glycine + NAD + THF => 5,10-methylenetetrahydrofolate + ammonium + CO2 + NADH | mitochondrion | 1.4.4.2, 1.8.1.4, 2.1.2.10 | GCV3 and GCV1 and LPD1 and GCV2 | -
glycine-cleavage complex (lipoamide) | dihydrolipoamide + NAD => H+ + lipoamide + NADH | mitochondrion | 1.2.4.2, 1.4.4.2, 1.8.1.4, 2.1.2.10, 2.3.1.61 | (GCV3 and GCV1 and LPD1 and GCV2) or (KGD2 and LPD1 and KGD1) | -
phosphoglycerate dehydrogenase | 3-phosphonato-D-glycerate(3-) + NAD => 3-phospho-hydroxypyruvate + H+ + NADH | cytoplasm | 1.1.1.399, 1.1.1.95 | SER3 or SER33 | 12525494
phosphoserine transaminase | 3-phospho-hydroxypyruvate + L-glutamate => 2-oxoglutarate + 3-phospho-serine | cytoplasm | 2.6.1.52 | SER1 | 8017107
phosphoglycerate dehydrogenase | NAD + 2-hydroxyglutarate <=> 2-oxoglutarate + H+ + NADH | cytoplasm | 1.1.1.95 | SER33 or SER3 | -
phosphoserine phosphatase (L-serine) | 3-phospho-serine + H2O => L-serine + phosphate | cytoplasm | 3.1.3.3 | SER2 | 1326413
L-serine deaminase | L-serine => ammonium + pyruvate | cytoplasm | 4.3.1.17, 4.3.1.19 | CHA1 | 2194168
acid phosphatase / phosphotransferase | H2O + O-phospho-L-threonine => L-threonine + phosphate | cytoplasm | 3.1.3.- | - | -
D-O-Phosphoserine phosphohydrolase | H2O + O-phosphonatooxy-D-serine(2-) <=> phosphate + D-Serine | cytoplasm | 3.1.3.3 | - | -

Genes: HOM3, HOM2, GCV3, GCV1, LPD1, GCV2, SHM2, SHM1, KGD2, KGD1, HOM6, THR1, ORA1, CHA1, SER3, SER33, SER2, SER1, THR4